Pyruvate metabolism in Spiroplasma culicicola AES 1
Subsystem of EMBL GEMs Spiroplasma culicicola AES 1, a genome-scale metabolic model of Spiroplasma culicicola AES 1. It holds 10 reactions and 5 genes.
The model file names no subsystems; reactions are grouped by the subsystem or pathway that their identifiers have in BiGG, VMH, KEGG or MetaCyc, so a group may be only a fragment of its pathway.

1. Acetate kinase, EC 2.7.2.15
   Acetate + ATP <=> Acetyl phosphate + ADP  (cytosol)
   Genes: WP_025363484.1

2. Phosphotransacetylase, EC 2.3.1.8
   Acetyl-CoA + Phosphate <=> Acetyl phosphate + Coenzyme A  (cytosol)
   Genes: WP_025363485.1

3. Aldose reductase (acetol)
   Acetol + H+ + Nicotinamide adenine dinucleotide phosphate - reduced => (S)-Propane-1,2-diol + Nicotinamide adenine dinucleotide phosphate  (cytosol)

4. Pyruvate formate lyase, EC 2.3.1.54
   Coenzyme A + Pyruvate => Acetyl-CoA + Formate  (cytosol)
   Genes: WP_025363482.1 or (WP_025363480.1 and WP_025363482.1)

5. Acetaldehyde dehydrogenase (acetylating), EC 1.2.1.10
   Acetaldehyde + Coenzyme A + Nicotinamide adenine dinucleotide <=> Acetyl-CoA + H+ + Nicotinamide adenine dinucleotide - reduced  (cytosol)
   Genes: WP_025363479.1

6. Acetaldehyde dehydrogenase
   Acetyl-CoA + 2 H+ + 2 Nicotinamide adenine dinucleotide - reduced => Coenzyme A + Ethanol + 2 Nicotinamide adenine dinucleotide  (cytosol)
   Genes: WP_025363479.1

7. Alcohol dehydrogenase (ethanol), EC 1.1.1.71
   Ethanol + Nicotinamide adenine dinucleotide <=> Acetaldehyde + H+ + Nicotinamide adenine dinucleotide - reduced  (cytosol)
   Genes: WP_025363479.1

8. Alcohol dehydrogenase  reverse rxn  acetaldehyde   ethanol, EC 1.1.1.71
   Acetaldehyde + H+ + Nicotinamide adenine dinucleotide - reduced => Ethanol + Nicotinamide adenine dinucleotide  (cytosol)
   Genes: WP_025363479.1

9. Succinyl-CoA:acetate CoA transferase, EC 2.8.3.18
   Acetate + Succinyl-CoA <=> Acetyl-CoA + Succinate  (cytosol)

10. Pyruvate Oxidase (2)
   H+ + H2O + 1.5 O2 + Phosphate + Pyruvate => Acetyl phosphate + CO2 + 2 Hydrogen peroxide  (cytosol)

Genes: WP_025363479.1, WP_025363484.1, WP_025363482.1, WP_025363480.1, WP_025363485.1